# Salmonella infection - Salmonella enterica subsp. enterica serovar Heidelberg 41578
KEGG pathway seeh05132
Organism: Salmonella enterica subsp. enterica serovar Heidelberg 41578 (Prokaryotes > Bacteria > Enterobacteria > Salmonella)
Derived from the reference map by orthology, which does not show that the pathway is active here.
Class: Human Diseases > Infectious disease: bacterial

Salmonella infection usually presents as a self-limiting gastroenteritis or the more severe typhoid fever and bacteremia. The common disease-causing Salmonella species in human is a single species, Salmonella enterica, which has numerous serovars. Following intestinal colonization Salmonella inject effector proteins into the host cells using a type III secretion system (T3SS), T3SS1. Then a small group of effector proteins induce rearrangement of the actin cytoskeleton resulting in membrane ruffles and rapid internalization of the bacteria.The T3SS2 is responsible for translocating effector proteins that direct Salmonella-containing vacuole (SCV) maturation. The majority of the bacteria are known to survive and replicate in SCV.

Interactions and regulation (reference wiring, genes placed by orthology):
* SEEH1578_13395 [slrP] inhibits trxA by ubiquitination.

Genes:
* SEEH1578_14685: inositol phosphate phosphatase SopB [K13085; EC 3.1.3.78]
* sifA (SEEH1578_15355): secreted effector protein SifA [K15347]
* SEEH1578_14060: pathogenicity island 1 protein SopD2 [K23936]
* SEEH1578_22705: secreted effector protein PipB2 [K15352]
* SEEH1578_16255: pathogenicity island 2 effector protein SseF [K15350]
* SEEH1578_16260: pathogenicity island 2 effector protein SseG [K15351]
* SEEH1578_17400: pathogenicity island 2 effector protein SseJ [K15349]
* SEEH1578_20475: E3 ubiquitin-protein ligase SspH2 [K15353]
* SEEH1578_23230: pathogenicity island 1 effector protein SipC [K13286]
* SEEH1578_23220: pathogenicity island 1 effector protein SipA [K13284]
* SEEH1578_06500: type III secretion protein SopE [K13741]
* SEEH1578_14510: type III secretion protein SopE [K13741]
* SEEH1578_18540: type III secretion protein SopE2 [K13741]
* SEEH1578_19070: flagellin [K02406]
* SEEH1578_22670: flagellin [K02406]
* SEEH1578_11865: heat shock protein 90 [K04079]
* SEEH1578_14670: pathogenicity island-encoded protein A [K23941]
* SEEH1578_23125: effector protein YopJ [K08598]
* SEEH1578_20710: deubiquitinase SseL [K18015; EC 3.4.22.-]
* gapA (SEEH1578_15680): glyceraldehyde-3-phosphate dehydrogenase A [K00134; EC 1.2.1.12]
* SEEH1578_19960: type III secretion system protein [K23945]
* SEEH1578_13395: E3 ubiquitin-protein ligase SlrP [K23946; EC 2.3.2.27]
* trxA (SEEH1578_05695): thioredoxin [K03671]
* SEEH1578_23165: type III secretion system needle complex protein PrgJ [K22487]
* SEEH1578_16265: type III secretion system needle protein SsaG [K03221]
* SEEH1578_23170: type III secretion system needle complex protein PrgI [K03221]
* SEEH1578_23235: pathogenicity island 1 effector protein SipB [K13285]
